Biosynthesis of various antibiotics - Limnohabitans sp. MORI2
KEGG pathway limm00998
Organism: Limnohabitans sp. MORI2 (Prokaryotes > Bacteria > Betaproteobacteria > Limnohabitans)
The steps and any description are KEGG's general ones. This genome's genes are matched to them by orthology.
Only part of this genome's gene assignments is listed here.
Class: Metabolism > Biosynthesis of other secondary metabolites

[Reactions]
Anthraniloyl-CoA => 2-Methylquinolin-4-ol. Anthraniloyl-CoA + 2 Malonyl-CoA <=> 2-Methylquinolin-4-ol + 3 CO2 + 3 CoA (R12049, EC 2.3.1.-). Catalysed by acyl carrier protein: acpP (LMORI2_19360).
